Ascorbate and aldarate metabolism in Staphylococcus aureus subsp. aureus 11819-97
Subsystem of Path2Models BMID000000142212, a genome-scale metabolic model of Staphylococcus aureus subsp. aureus 11819-97. It holds 1 reaction and 3 genes.
The model assigns no subsystems; reactions are grouped by the KEGG pathway of their KEGG reaction, so a group may be only a fragment of its pathway. Arrows are two-way because the pipeline did not curate directions.

1. R07671, EC 2.7.1.69
   ascorbate + Protein N(pi)-phospho-L-histidine ⇌ Protein histidine + L-ascorbate-6-phosphate  (intracellular)
   Genes: MS7_0319 or MS7_0320 or MS7_0321
   KEGG R07671

Genes: MS7_0319, MS7_0320, MS7_0321